Peroxisome - Escherichia coli B REL606
KEGG pathway ebr04146
Organism: Escherichia coli B REL606 (Prokaryotes > Bacteria > Enterobacteria > Escherichia)
Derived from the reference map by orthology, which does not show that the pathway is active here.
Class: Cellular Processes > Transport and catabolism

[Genes]
* fadD (ECB_01775): acyl-CoA synthase [K01897; EC 6.2.1.3]
* nudC (ECB_03873): NADH pyrophosphatase [K03426; EC 3.6.1.22]
* icdA (ECB_01134): isocitrate dehydrogenase [K00031; EC 1.1.1.42]
* katE (ECB_01701): hydroperoxidase HPII(III) (catalase) [K03781; EC 1.11.1.6]
* sodC (ECB_01616): superoxide dismutase, Cu, Zn [K04565; EC 1.15.1.1]
* sodB (ECB_01626): superoxide dismutase, Fe [K04564; EC 1.15.1.1]
* sodA (ECB_03794): superoxide dismutase, Mn [K04564; EC 1.15.1.1]
